NAD metabolism in Lachnoclostridium nov ERR2221145
Subsystem of AGORA2 Lachnoclostridium nov ERR2221145, a genome-scale metabolic model of Lachnoclostridium nov ERR2221145, version 2.01. It holds 17 reactions and 14 genes.
Reactions are grouped by the subsystem they have in other AGORA2 strains.

1. L-aspartate oxidase, EC 1.4.3.16
   L-aspartate + H2O + O2 → Hydrogen peroxide + Ammonium + Oxaloacetate  (cytoplasm)
   Genes: ERR2221145.contigs.RAST.CDS.2038
   MetaNetX MNXR81763

2. L-aspartate oxidase, EC 1.4.3.16
   L-aspartate + NAD+ → 2 H+ + Iminoaspartate + NADH  (cytoplasm)
   Genes: ERR2221145.contigs.RAST.CDS.2650
   MetaNetX MNXR68417

3. L-aspartate oxidase, EC 1.4.3.16
   L-aspartate + Fumarate → H+ + Iminoaspartate + Succinate  (cytoplasm)

4. L-aspartate oxidase, EC 1.4.3.16
   L-aspartate + O2 → Hydrogen peroxide + H+ + Iminoaspartate  (cytoplasm)
   Genes: ERR2221145.contigs.RAST.CDS.2038
   MetaNetX MNXR81767

5. L-aspartate:nad[c]P+ oxidoreductase (deaminating), EC 1.4.1.21
   L-aspartate + NADP+ → 2 H+ + Iminoaspartate + NADPH  (cytoplasm)
   Genes: ERR2221145.contigs.RAST.CDS.2650
   MetaNetX MNXR75066

6. NAD Kinase, EC 2.7.1.23
   ATP + NAD+ → ADP + H+ + NADP+  (cytoplasm)
   Genes: ERR2221145.contigs.RAST.CDS.1134
   Rhea 18632; KEGG R00104; MetaNetX MNXR101882

7. NAD kinase (dTTP), EC 2.7.1.23
   dTTP + NAD+ → dTDP + H+ + NADP+  (cytoplasm)
   Genes: ERR2221145.contigs.RAST.CDS.1134
   MetaNetX MNXR94325

8. NADH peroxidase
   Hydrogen peroxide + H+ + NADH → 2 H2O + NAD+  (cytoplasm)
   Genes: ERR2221145.contigs.RAST.CDS.2955

9. Purine-Nucleoside Phosphorylase, EC 2.4.2.-, 2.4.2.1
   phosphate + N-Ribosylnicotinamide ⇌ H+ + Nicotinamide + alpha-D-Ribose 1-phosphate  (cytoplasm)
   Genes: ERR2221145.contigs.RAST.CDS.3093 or ERR2221145.contigs.RAST.CDS.3052 or ERR2221145.contigs.RAST.CDS.64 or ERR2221145.contigs.RAST.CDS.4634
   KEGG R02294; MetaNetX MNXR103048

10. nicotinamidase, EC 3.5.1.19
   H2O + Nicotinamide → Nicotinate + Ammonium  (cytoplasm)
   Genes: ERR2221145.contigs.RAST.CDS.5699
   MetaNetX MNXR83458

11. NAPRTase, EC 2.4.2.11
   H+ + Nicotinate + 5-Phospho-alpha-D-ribose 1-diphosphate → Nicotinate D-ribonucleotide + Diphosphate  (cytoplasm)
   Genes: ERR2221145.contigs.RAST.CDS.798
   MetaNetX MNXR101910

12. Nicotinate-Nucleotide Adenylyltransferase, EC 2.7.7.1, 2.7.7.18
   ATP + H+ + Nicotinate D-ribonucleotide → Deamino-NAD+ + Diphosphate  (cytoplasm)
   Genes: ERR2221145.contigs.RAST.CDS.6180
   Rhea 22863; KEGG R03005; MetaNetX MNXR101978

13. NAD synthase (nh3), EC 6.3.1.5, 6.3.5.1
   ATP + Deamino-NAD+ + Ammonium → AMP + H+ + NAD+ + Diphosphate  (cytoplasm)
   Genes: ERR2221145.contigs.RAST.CDS.2125
   Rhea 21191; KEGG R00189; MetaNetX MNXR101897

14. NAD Synthase (Glutamine-Hydrolysing), EC 6.3.5.1
   ATP + Deamino-NAD+ + L-glutamine + H2O → AMP + L-glutamate + H+ + NAD+ + Diphosphate  (cytoplasm)
   Genes: ERR2221145.contigs.RAST.CDS.2125
   Rhea 24387; KEGG R00257; MetaNetX MNXR97678

15. Nicotinate-nucleotide dimethylbenzimidazole phosphoribosyltransferase, EC 2.4.2.21
   5,6-Dimethylbenzimidazole + Nicotinate D-ribonucleotide → N1-(5-Phospho-alpha-D-ribosyl)-5,6-dimethylbenzimidazole + H+ + Nicotinate  (cytoplasm)
   Genes: ERR2221145.contigs.RAST.CDS.5057
   MetaNetX MNXR3837

16. nucleotide phosphatase, EC 2.4.2.1
   H+ + Nicotinate + alpha-D-Ribose 1-phosphate ⇌ Nicotinate D-ribonucleoside + phosphate  (cytoplasm)
   Genes: ERR2221145.contigs.RAST.CDS.4634 or ERR2221145.contigs.RAST.CDS.64 or ERR2221145.contigs.RAST.CDS.3052 or ERR2221145.contigs.RAST.CDS.3093
   MetaNetX MNXR3856

17. Nicotinate D-Ribonucleotide Phosphohydrolase, EC 3.1.3.-, 3.1.3.5
   H2O + Nicotinate D-ribonucleotide → Nicotinate D-ribonucleoside + phosphate  (cytoplasm)
   Genes: ERR2221145.contigs.RAST.CDS.544
   Rhea 30938; KEGG R03346; MetaNetX MNXR102027